One subsystem of Path2Models BMID000000141490, a genome-scale metabolic model of Metallosphaera sedula (strain ATCC 51363 / DSM 5348): 28 reactions and 36 genes.
The model assigns no subsystems; reactions are grouped by the KEGG pathway of their KEGG reaction, so a group may be only a fragment of its pathway. Arrows are two-way because the pipeline did not curate directions.

1. L-serine hydro-lyase [adding 1-C-(indol-3-yl)glycerol 3-phosphate; L-tryptophan and glyceraldehyde-3-phosphate-forming], EC 4.2.1.20
   H2O + D-glyceraldehyde 3-phosphate + L-tryptophan zwitterion <=> L-serine + (1S,2R)-1-C-(indol-3-yl)glycerol 3-phosphate(2-)  (intracellular)
   Genes: trpA [Msed_1690] or MSED_RS08620 [Msed_1691] or MetaCyc_GH1O_1713_MONOMER or MetaCyc_GH1O_1714_MONOMER

2. (1S,2R)-1-C-(indol-3-yl)glycerol 3-phosphate D-glyceraldehyde-3-phosphate-lyase, EC 4.1.2.8, 4.2.1.20
   indole + D-glyceraldehyde 3-phosphate <=> (1S,2R)-1-C-(indol-3-yl)glycerol 3-phosphate(2-)  (intracellular)
   Genes: trpA [Msed_1690] or MetaCyc_GH1O_1713_MONOMER or MetaCyc_GH1O_1714_MONOMER

3. 1-(2-Carboxyphenylamino)-1-deoxy-D-ribulose-5-phosphate carboxy-lyase(cyclizing), EC 4.1.1.48
   H(+) + 1-(2-carboxylatophenylamino)-1-deoxy-D-ribulose 5-phosphate(3-) <=> CO(2) + H2O + (1S,2R)-1-C-(indol-3-yl)glycerol 3-phosphate(2-)  (intracellular)
   Genes: trpC [Msed_1685] or MetaCyc_GH1O_1708_MONOMER

4. Prephenate:NAD+ oxidoreductase(decarboxylating), EC 1.3.1.12, 1.3.1.43, 1.3.1.52
   prephenate + NAD(+) <=> NADH(2-) + CO(2) + 3-(4-hydroxyphenyl)pyruvate  (intracellular)
   Genes: MSED_RS09600 [Msed_1877] or MetaCyc_GH1O_1906_MONOMER

5. L-tyrosine:2-oxoglutarate aminotransferase, EC 2.6.1.1, 2.6.1.5, 2.6.1.57, 2.6.1.9
   2-oxoglutarate + L-tyrosine zwitterion <=> 3-(4-hydroxyphenyl)pyruvate + L-glutamate  (intracellular)
   Genes: MSED_RS08585 [Msed_1684] or hisC [Msed_1942] or MSED_RS11165 [Msed_2182] or MetaCyc_GH1O_2153_MONOMER

6. Prephenate:NADP+ oxidoreductase(decarboxylating), EC 1.3.1.13, 1.3.1.43
   CO(2) + 3-(4-hydroxyphenyl)pyruvate + NADPH <=> NADP(+) + prephenate  (intracellular)
   Genes: MSED_RS09600 [Msed_1877]

7. Shikimate:NADP+ 3-oxidoreductase, EC 1.1.1.25, 1.1.1.282
   H(+) + NADPH + 3-Dehydroshikimate <=> NADP(+) + shikimate  (intracellular)
   Genes: MSED_RS09585 [Msed_1874] or MetaCyc_GH1O_1903_MONOMER

8. ATP:shikimate 3-phosphotransferase, EC 2.7.1.71
   H(+) + 3-phosphoshikimate + ADP <=> ATP + shikimate  (intracellular)
   Genes: MSED_RS09575 [Msed_1872] or MetaCyc_GH1O_1901_MONOMER

9. Shikimate:pyrroloquinoline-quinone 3-oxidoreductase, EC 1.1.5.8, 1.1.99.25
   3-Dehydroshikimate + pyrroloquinoline quinol(3-) <=> pyrroloquinoline quinone + shikimate  (intracellular)
   Genes: MSED_RS09585 [Msed_1874]

10. shikimate:NAD+ 3-oxidoreductase, EC 1.1.1.-, 1.1.1.25, 1.1.1.282
   H(+) + NADH(2-) + 3-Dehydroshikimate <=> shikimate + NAD(+)  (intracellular)
   Genes: MSED_RS09585 [Msed_1874]

11. L-phenylalanine:NAD+ oxidoreductase (deaminating), EC 1.4.1.20, 1.4.1.9
   H2O + NAD(+) + L-phenylalanine <=> H(+) + NADH(2-) + NH4(+) + keto-phenylpyruvate  (intracellular)
   Genes: MSED_RS08585 [Msed_1684] or hisC [Msed_1942] or MSED_RS11165 [Msed_2182]

12. chorismate pyruvate-lyase (amino-accepting; anthranilate-forming), EC 4.1.3.27
   H(+) + anthranilate + H2O + pyruvate <=> NH4(+) + chorismate(2-)  (intracellular)
   Genes: MSED_RS08595 [Msed_1686] or MSED_RS08600 [Msed_1687]

13. 5-O-(1-Carboxyvinyl)-3-phosphoshikimate phosphate-lyase (chorismate-forming), EC 4.2.3.5
   chorismate(2-) + phosphate <=> 5-O-(1-carboxylatovinyl)-3-phosphonatoshikimate  (intracellular)
   Genes: aroC [Msed_1873] or MetaCyc_GH1O_1902_MONOMER

14. Phosphoenolpyruvate:3-phosphoshikimate 5-O-(1-carboxyvinyl)-transferase, EC 2.5.1.19
   3-phosphoshikimate + phosphoenolpyruvate <=> 5-O-(1-carboxylatovinyl)-3-phosphonatoshikimate + phosphate  (intracellular)
   Genes: MSED_RS09570 [Msed_1871] or MetaCyc_GH1O_1900_MONOMER

15. Chorismate pyruvate-lyase (amino-accepting), EC 4.1.3.27
   H(+) + anthranilate + pyruvate + L-glutamate <=> chorismate(2-) + L-glutamine zwitterion  (intracellular)
   Genes: MSED_RS08595 [Msed_1686] or MSED_RS08600 [Msed_1687] or MetaCyc_GH1O_1709_MONOMER or MetaCyc_GH1O_1710_MONOMER

16. Chorismate pyruvatemutase, EC 5.4.99.5
   chorismate(2-) <=> prephenate  (intracellular)
   Genes: MSED_RS09600 [Msed_1877] or MetaCyc_GH1O_1905_MONOMER

17. prephenate hydro-lyase (decarboxylating; phenylpyruvate-forming), EC 1.3.1.12, 4.2.1.51, 4.2.1.91
   H(+) + prephenate <=> CO(2) + H2O + keto-phenylpyruvate  (intracellular)
   Genes: MetaCyc_GH1O_12_MONOMER

18. L-Phenylalanine:2-oxoglutarate aminotransferase, EC 2.6.1.1, 2.6.1.24, 2.6.1.42, 2.6.1.5, 2.6.1.57, 2.6.1.58, 2.6.1.60, 2.6.1.7, 2.6.1.9
   2-oxoglutarate + L-phenylalanine <=> keto-phenylpyruvate + L-glutamate  (intracellular)
   Genes: hisC [Msed_1942] or MSED_RS11165 [Msed_2182] or MSED_RS08585 [Msed_1684] or MetaCyc_GH1O_1707_MONOMER

19. L-Phenylalanine:oxygen oxidoreductase (deaminating), EC 1.4.3.2
   H2O + dioxygen + L-phenylalanine <=> NH4(+) + keto-phenylpyruvate + hydrogen peroxide  (intracellular)
   Genes: MSED_RS08585 [Msed_1684] or hisC [Msed_1942] or MSED_RS11165 [Msed_2182]

20. L-Tyrosine:oxygen oxidoreductase (deaminating), EC 1.4.3.2
   H(+) + H2O + dioxygen + L-tyrosine zwitterion <=> H(+) + NH4(+) + 3-(4-hydroxyphenyl)pyruvate + hydrogen peroxide  (intracellular)
   Genes: MSED_RS08585 [Msed_1684] or hisC [Msed_1942] or MSED_RS11165 [Msed_2182]

21. L-tyrosine:pyruvate aminotransferase, EC 2.6.1.58
   pyruvate + L-tyrosine zwitterion <=> 3-(4-hydroxyphenyl)pyruvate + L-alanine zwitterion  (intracellular)
   Genes: MSED_RS08585 [Msed_1684] or hisC [Msed_1942] or MSED_RS11165 [Msed_2182]

22. L-phenylalanine:pyruvate aminotransferase, EC 2.6.1.58
   pyruvate + L-phenylalanine <=> keto-phenylpyruvate + L-alanine zwitterion  (intracellular)
   Genes: MSED_RS08585 [Msed_1684] or hisC [Msed_1942] or MSED_RS11165 [Msed_2182]

23. L-serine hydro-lyase (adding indole; L-tryptophan-forming), EC 4.2.1.122, 4.2.1.20
   H2O + L-tryptophan zwitterion <=> indole + L-serine  (intracellular)
   Genes: MSED_RS08620 [Msed_1691] or trpA [Msed_1690] or MetaCyc_GH1O_1713_MONOMER or MetaCyc_GH1O_1714_MONOMER

24. Phosphoenolpyruvate:D-erythrose-4-phosphate C-(1-carboxyvinyl)transferase (phosphate hydrolysing, 2-carboxy-2-oxoethyl-forming), EC 2.5.1.54, 4.1.2.15
   H2O + D-erythrose 4-phosphate(2-) + phosphoenolpyruvate <=> 7-phospho-2-dehydro-3-deoxy-D-arabino-heptonate + phosphate  (intracellular)
   Genes: aroF [Msed_1876] or MetaCyc_GH1O_1905_MONOMER

25. 2-Dehydro-3-deoxy-D-arabino-heptonate 7-phosphate phosphate-lyase (cyclyzing), EC 4.2.3.4, 4.6.1.3
   (-)-3-dehydroquinate + phosphate <=> 7-phospho-2-dehydro-3-deoxy-D-arabino-heptonate  (intracellular)
   Genes: aroB [Msed_1875] or MetaCyc_GH1O_1904_MONOMER

26. N-(5-Phospho-D-ribosyl)anthranilate:pyrophosphate phosphoribosyl-transferase, EC 2.4.2.18
   anthranilate + 5-phosphoribosyl diphosphate <=> diphosphate(3-) + N-(5-phosphonato-beta-D-ribosyl)anthranilate  (intracellular)
   Genes: trpD [Msed_1689] or MetaCyc_GH1O_1712_MONOMER

27. N-(5-Phospho-beta-D-ribosyl)anthranilate ketol-isomerase, EC 5.3.1.24
   N-(5-phosphonato-beta-D-ribosyl)anthranilate <=> 1-(2-carboxylatophenylamino)-1-deoxy-D-ribulose 5-phosphate(3-)  (intracellular)
   Genes: MSED_RS08605 [Msed_1688] or MetaCyc_GH1O_1711_MONOMER

28. 3-Dehydroquinate hydro-lyase, EC 4.2.1.10
   H2O + 3-Dehydroshikimate <=> (-)-3-dehydroquinate  (intracellular)
   Genes: MSED_RS09565 [Msed_1870] or MetaCyc_GH1O_1899_MONOMER

Genes: trpA, MSED_RS08620, MetaCyc_GH1O_1713_MONOMER, MetaCyc_GH1O_1714_MONOMER, MSED_RS08585, hisC, MSED_RS11165, MetaCyc_GH1O_2153_MONOMER, MetaCyc_GH1O_1707_MONOMER, aroF, MetaCyc_GH1O_1905_MONOMER, aroC, MetaCyc_GH1O_1902_MONOMER, trpC, MetaCyc_GH1O_1708_MONOMER, MSED_RS08605, MetaCyc_GH1O_1711_MONOMER, trpD, MetaCyc_GH1O_1712_MONOMER, MSED_RS08595, MSED_RS08600, MetaCyc_GH1O_1709_MONOMER, MetaCyc_GH1O_1710_MONOMER, MSED_RS09600, MetaCyc_GH1O_1906_MONOMER, MSED_RS09570, MetaCyc_GH1O_1900_MONOMER, MSED_RS09575, MetaCyc_GH1O_1901_MONOMER, MSED_RS09585, MetaCyc_GH1O_1903_MONOMER, MSED_RS09565, MetaCyc_GH1O_1899_MONOMER, aroB, MetaCyc_GH1O_1904_MONOMER, MetaCyc_GH1O_12_MONOMER

Subsystem: Phenylalanine, tyrosine and tryptophan biosynthesis